# Microbial metabolism in diverse environments - Borreliella garinii NMJW1
KEGG pathway bgn01120
Organism: Borreliella garinii NMJW1 (Prokaryotes > Bacteria > Spirochaetota > Borreliella)
Genes are placed on KEGG's reference pathway by orthology. The organism may not use every step.
Class: Pathway map

[Pentose phosphate pathway, oxidative phase, glucose-6P => ribulose-5P (module M00006, complete in this genome)]
1. beta-D-Glucose 6-phosphate <=> D-Glucono-1,5-lactone 6-phosphate. beta-D-Glucose 6-phosphate + NADP+ <=> D-Glucono-1,5-lactone 6-phosphate + NADPH + H+ (R02736, EC 1.1.1.363, 1.1.1.49). Catalysed by glucose-6-phosphate 1-dehydrogenase: BgCN_0662. Alternatively: beta-D-Glucose 6-phosphate + NAD+ <=> D-Glucono-1,5-lactone 6-phosphate + NADH + H+ (R10907, EC 1.1.1.363). Catalysed by glucose-6-phosphate 1-dehydrogenase: BgCN_0662.
2. D-Glucono-1,5-lactone 6-phosphate <=> 6-Phospho-D-gluconate. D-Glucono-1,5-lactone 6-phosphate + H2O <=> 6-Phospho-D-gluconate (R02035, EC 3.1.1.31). Catalysed by 6-phosphogluconolactonase: BgCN_0224.
3. 6-Phospho-D-gluconate <=> D-Ribulose 5-phosphate. 6-Phospho-D-gluconate + NADP+ <=> D-Ribulose 5-phosphate + CO2 + NADPH + H+ (R01528, EC 1.1.1.44). Catalysed by 6-phosphogluconate dehydrogenase: BgCN_0578. Alternatively: 6-Phospho-D-gluconate + NAD+ <=> D-Ribulose 5-phosphate + CO2 + NADH + H+ (R10221, EC 1.1.1.343). Catalysed by 6-phosphogluconate dehydrogenase: BgCN_0578.

[Phosphate acetyltransferase-acetate kinase pathway, acetyl-CoA => acetate (module M00579, complete in this genome)]
1. Acetyl-CoA <=> Acetyl phosphate. Acetyl-CoA + Orthophosphate <=> CoA + Acetyl phosphate (R00230, EC 2.3.1.8). Catalysed by phosphate acetyltransferase: BgCN_0607.
2. Acetyl phosphate <=> Acetate. ATP + Acetate <=> ADP + Acetyl phosphate (R00315, EC 2.7.2.1). Catalysed by acetate kinase: BgCN_0647.

[Pentose phosphate pathway (Pentose phosphate cycle) (module M00004, partly present)]
1. beta-D-Glucose 6-phosphate <=> D-Glucono-1,5-lactone 6-phosphate. Reaction R02736 (BgCN_0662), as in step 1 of module M00006. Alternatively: Reaction R10907 (BgCN_0662), as in step 1 of module M00006.
2. D-Glucono-1,5-lactone 6-phosphate <=> 6-Phospho-D-gluconate. Reaction R02035 (BgCN_0224), as in step 2 of module M00006.
3. 6-Phospho-D-gluconate <=> D-Ribulose 5-phosphate. Reaction R01528 (BgCN_0578), as in step 3 of module M00006. Alternatively: Reaction R10221 (BgCN_0578), as in step 3 of module M00006.
4. D-Ribulose 5-phosphate <=> D-Xylulose 5-phosphate. Reaction R01529. No gene is listed for this step.
5. From the product of step 3: D-Ribulose 5-phosphate <=> D-Ribose 5-phosphate. D-Ribose 5-phosphate <=> D-Ribulose 5-phosphate (R01056, EC 5.3.1.6). Catalysed by ribose 5-phosphate isomerase A: BgCN_0684.
6. D-Ribose 5-phosphate + D-Xylulose 5-phosphate <=> Sedoheptulose 7-phosphate + D-Glyceraldehyde 3-phosphate. Reaction R01641. No gene is listed for this step.
7. Sedoheptulose 7-phosphate + D-Glyceraldehyde 3-phosphate <=> D-Erythrose 4-phosphate + D-Fructose 6-phosphate. Reaction R08575. No gene is listed for this step.
8. D-Erythrose 4-phosphate + D-Xylulose 5-phosphate <=> D-Fructose 6-phosphate + D-Glyceraldehyde 3-phosphate. Reaction R01067. No gene is listed for this step.
9. D-Fructose 6-phosphate <=> alpha-D-Glucose 6-phosphate. alpha-D-Glucose 6-phosphate <=> D-Fructose 6-phosphate (R13199, EC 5.3.1.9). Catalysed by glucose-6-phosphate isomerase: BgCN_0757.
10. alpha-D-Glucose 6-phosphate <=> beta-D-Glucose 6-phosphate (R02739, EC 5.3.1.9). Catalysed by glucose-6-phosphate isomerase: BgCN_0757.

[Formaldehyde assimilation, ribulose monophosphate pathway (module M00345, partly present)]
1. D-Ribulose 5-phosphate + Formaldehyde <=> D-arabino-Hex-3-ulose 6-phosphate. Reaction R05338. No gene is listed for this step.
2. D-arabino-Hex-3-ulose 6-phosphate <=> D-Fructose 6-phosphate. Reaction R05339. No gene is listed for this step.
3. D-Fructose 6-phosphate <=> D-Fructose 1,6-bisphosphate. ATP + D-Fructose 6-phosphate <=> ADP + D-Fructose 1,6-bisphosphate (R00756, EC 2.7.1.11). Catalysed by 6-phosphofructokinase 1: BgCN_0754.
4. D-Fructose 1,6-bisphosphate <=> D-Glyceraldehyde 3-phosphate. D-Fructose 1,6-bisphosphate <=> Glycerone phosphate + D-Glyceraldehyde 3-phosphate (R01068, EC 4.1.2.13). Catalysed by fructose-bisphosphate aldolase, class II: BgCN_0458.

[Further reactions]
- Acetoacetyl-CoA <=> Acetyl-CoA. 2 Acetyl-CoA <=> CoA + Acetoacetyl-CoA (R00238, EC 2.3.1.9). Catalysed by acetyl-CoA C-acetyltransferase: BgCN_0110.
- 3-Phospho-D-glycerate <=> 3-Phospho-D-glyceroyl phosphate. ATP + 3-Phospho-D-glycerate <=> ADP + 3-Phospho-D-glyceroyl phosphate (R01512, EC 2.7.2.3). Catalysed by phosphoglycerate kinase: BgCN_0056.
- 3-Phospho-D-glyceroyl phosphate <=> D-Glyceraldehyde 3-phosphate. D-Glyceraldehyde 3-phosphate + Orthophosphate + NAD+ <=> 3-Phospho-D-glyceroyl phosphate + NADH + H+ (R01061, EC 1.2.1.12). Catalysed by glyceraldehyde 3-phosphate dehydrogenase (phosphorylating): BgCN_0057.
- D-Glyceraldehyde 3-phosphate <=> Glycerone phosphate (R01015, EC 5.3.1.1). Catalysed by triosephosphate isomerase (TIM): BgCN_0055.
- D-Erythrose 4-phosphate + Glycerone phosphate <=> Sedoheptulose 1,7-bisphosphate. Sedoheptulose 1,7-bisphosphate <=> Glycerone phosphate + D-Erythrose 4-phosphate (R01829, EC 4.1.2.13). Catalysed by fructose-bisphosphate aldolase, class II: BgCN_0458.
- Glycine <=> L-Serine. 5,10-Methylenetetrahydrofolate + Glycine + H2O <=> Tetrahydrofolate + L-Serine (R00945, EC 2.1.2.1). Catalysed by glycine hydroxymethyltransferase: BgCN_0621.
- 2-Phospho-D-glycerate <=> Phosphoenolpyruvate. 2-Phospho-D-glycerate <=> Phosphoenolpyruvate + H2O (R00658, EC 4.2.1.11). Catalysed by enolase 1/2/3: BgCN_0339.
- 10-Formyltetrahydrofolate <=> 5,10-Methenyltetrahydrofolate. 5,10-Methenyltetrahydrofolate + H2O <=> 10-Formyltetrahydrofolate + H+ (R01655, EC 3.5.4.9). Catalysed by methylenetetrahydrofolate dehydrogenase (NADP+) / methenyltetrahydrofolate cyclohydrolase: BgCN_0026.
- 5,10-Methenyltetrahydrofolate <=> 5,10-Methylenetetrahydrofolate. 5,10-Methylenetetrahydrofolate + NADP+ <=> 5,10-Methenyltetrahydrofolate + NADPH (R01220, EC 1.5.1.5). Catalysed by methylenetetrahydrofolate dehydrogenase (NADP+) / methenyltetrahydrofolate cyclohydrolase: BgCN_0026.
- Pyruvate <=> Phosphoenolpyruvate. ATP + Pyruvate <=> ADP + Phosphoenolpyruvate (R00200, EC 2.7.1.40). Catalysed by pyruvate kinase: BgCN_0350.
- L-Glutamate <=> L-Glutamyl-tRNA(Glu). tRNA(Glu) + L-Glutamate + ATP <=> L-Glutamyl-tRNA(Glu) + Diphosphate + AMP (R05578, EC 6.1.1.17). Catalysed by glutamyl-tRNA synthetase: BgCN_0373.
- Glycerone phosphate <=> Methylglyoxal. Glycerone phosphate <=> Methylglyoxal + Orthophosphate (R01016, EC 4.2.3.3). Catalysed by methylglyoxal synthase: BgCN_0365.
- D-Fructose 6-phosphate <=> D-Fructose 1,6-bisphosphate. Diphosphate + D-Fructose 6-phosphate <=> Orthophosphate + D-Fructose 1,6-bisphosphate (R00764, EC 2.7.1.90). Catalysed by diphosphate-dependent phosphofructokinase: BgCN_0020.
- D-Ribose 5-phosphate <=> 5-Phospho-alpha-D-ribose 1-diphosphate. ATP + D-Ribose 5-phosphate <=> AMP + 5-Phospho-alpha-D-ribose 1-diphosphate (R01049, EC 2.7.6.1). Catalysed by ribose-phosphate pyrophosphokinase: BgCN_0561.
- L-Serine <=> 5,10-Methylenetetrahydromethanopterin. L-Serine + 5,6,7,8-Tetrahydromethanopterin <=> 5,10-Methylenetetrahydromethanopterin + Glycine + H2O (R09099, EC 2.1.2.1). Catalysed by glycine hydroxymethyltransferase: BgCN_0621.
- 2-Phospho-D-glycerate <=> 3-Phospho-D-glycerate (R01518, EC 5.4.2.11). Catalysed by 2,3-bisphosphoglycerate-dependent phosphoglycerate mutase: BgCN_0685.
- alpha-D-Glucose 6-phosphate <=> beta-D-Fructose 6-phosphate (R02740, EC 5.3.1.9). Catalysed by glucose-6-phosphate isomerase: BgCN_0757.
- 3'-Phosphoadenylyl sulfate <=> Adenylyl sulfate. 3'-Phosphoadenylyl sulfate + H2O <=> Adenylyl sulfate + Orthophosphate (R00508, EC 3.1.3.7). Catalysed by bifunctional oligoribonuclease and PAP phosphatase NrnA: BgCN_0643.
- Hydrogen sulfide <=> Sulfur. Hydrogen sulfide + NAD+ <=> Sulfur + NADH + H+ (R10419, EC 1.8.1.18). Catalysed by CoA-dependent NAD(P)H sulfur oxidoreductase: BgCN_0755.
- Hydrogen sulfide <=> Sulfur. Hydrogen sulfide + NADP+ <=> Sulfur + NADPH + H+ (R10438, EC 1.8.1.18). Catalysed by CoA-dependent NAD(P)H sulfur oxidoreductase: BgCN_0755.
- Thiosulfate <=> Sulfite. Thiosulfate + Cyanide ion <=> Sulfite + Thiocyanate (R01931, EC 2.8.1.1). Catalysed by thiosulfate sulfurtransferase: BgCN_0016.
- D-Glucose 1-phosphate <=> UDP-glucose. UTP + D-Glucose 1-phosphate <=> Diphosphate + UDP-glucose (R00289, EC 2.7.7.9). Catalysed by UTP--glucose-1-phosphate uridylyltransferase: BgCN_0003, BgCN_0208.
- D-Fructose 1-phosphate <=> Glycerone phosphate. D-Fructose 1-phosphate <=> Glycerone phosphate + D-Glyceraldehyde (R02568, EC 4.1.2.13). Catalysed by fructose-bisphosphate aldolase, class II: BgCN_0458.
- D-Glucose 1-phosphate <=> alpha-D-Glucose 6-phosphate (R00959, EC 5.4.2.2). Catalysed by phosphoglucomutase: BgCN_0004.
- (S)-Lactate <=> Pyruvate. (S)-Lactate + NAD+ <=> Pyruvate + NADH + H+ (R00703, EC 1.1.1.27). Catalysed by L-lactate dehydrogenase: BgCN_0088.
- D-Fructose <=> D-Fructose 1-phosphate. Protein N(pi)-phospho-L-histidine + D-Fructose <=> Protein histidine + D-Fructose 1-phosphate (R03232, EC 2.7.1.202). Catalysed by fructose PTS system EIIBC or EIIC component: BgCN_0414, BgCN_0655.

[Modules complete in this genome]
- Pentose phosphate pathway, oxidative phase, glucose-6P => ribulose-5P (M00006)
- Phosphate acetyltransferase-acetate kinase pathway, acetyl-CoA => acetate (M00579)
- Sulfur reduction, sulfur => sulfide (M00986)
